One subsystem of Path2Models BMID000000141472, a genome-scale metabolic model of Listeria monocytogenes serotype 4a (strain HCC23): 1 reaction and 1 gene.
The model assigns no subsystems; reactions are grouped by the KEGG pathway of their KEGG reaction, so a group may be only a fragment of its pathway. Arrows are two-way because the pipeline did not curate directions.

1. R05506, EC 2.3.1.-, 2.3.1.16
   CoA + 3-oxo-3-phenylpropionyl-CoA ⇌ acetyl-CoA(4-) + benzoyl-CoA  (intracellular)
   Genes: LMHCC_2207

Subsystem: Ethylbenzene degradation